flavonoid biosynthesis in an organism or community that the file does not name
Subsystem of Oscillatoria-nigro-viridis (paromita98/RECONSTRUCTION-OF-GENOME-SCALE-METABOLIC-MODEL), a genome-scale metabolic model of an organism or community that the file does not name. It holds 6 reactions and 1 gene.

1. 4-Coumarate:CoA ligase (AMP-forming) (rxn01182_c0), EC 6.2.1.12
   ATP + CoA + 4-Coumarate => PPi + H+ + AMP + 4-Coumaroyl-CoA  (cytosol)
   Genes: NC_019729_1_6432846_6430240

2. Caffeate:CoA ligase (AMP-forming) (rxn01427_c0), EC 6.2.1.12
   ATP + CoA + Caffeate => PPi + H+ + AMP + Caffeoyl-CoA  (cytosol)
   Genes: NC_019729_1_6432846_6430240

3. Ferulate:CoA ligase (AMP-forming) (rxn01571_c0), EC 6.2.1.12
   ATP + CoA + Ferulate => PPi + H+ + AMP + Feruloyl-CoA  (cytosol)
   Genes: NC_019729_1_6432846_6430240

4. Sinapate:CoA ligase (AMP-forming) (rxn01590_c0), EC 6.2.1.12
   ATP + CoA + Sinapate => PPi + H+ + AMP + Sinapoyl-CoA  (cytosol)
   Genes: NC_019729_1_6432846_6430240

5. trans-Cinnamate:CoA ligase (AMP-forming) (rxn01613_c0), EC 6.2.1.12
   ATP + CoA + (E)-Cinnamate => PPi + H+ + AMP + Cinnamoyl-CoA  (cytosol)
   Genes: NC_019729_1_6432846_6430240

6. 4-coumarate:CoA ligase (AMP-forming) (rxn04437_c0), EC 6.2.1.12
   ATP + CoA + 5-Hydroxyferulate => PPi + AMP + 5-Hydroxyferuloyl-CoA  (cytosol)
   Genes: NC_019729_1_6432846_6430240